One subsystem of filtered-Reactions.tbl (DriesClose/Validation-PaRMMoSaHN), a genome-scale metabolic model of an organism or community that the file does not name: 24 reactions and 4 genes.

1. Succinyl-CoA:acetyl-CoA C-acyltransferase, EC 2.3.1.9, 2.3.1.16
   CoA + 3-Oxoadipyl-CoA → Acetyl-CoA + Succinyl-CoA  (cytosol)
   Genes: NOEMGP_10645 or NOEMGP_14215 or NOEMGP_15040

2. acetyl-CoA:propanoyl-CoA 2-C-acetyltransferase, EC 2.3.1.9, 2.3.1.16
   Acetyl-CoA + Propionyl-CoA ⇌ CoA + 2-Methylacetoacetyl-CoA  (cytosol)
   Genes: NOEMGP_10645 or NOEMGP_14215 or NOEMGP_15040

3. butanoyl-CoA:acetyl-CoA C-butanoyltransferase, EC 2.3.1.9, 2.3.1.16
   Acetyl-CoA + Butyryl-CoA ⇌ CoA + 3-Oxohexanoyl-CoA  (cytosol)
   Genes: NOEMGP_10645 or NOEMGP_14215 or NOEMGP_15040

4. Octanoyl-CoA:acetyl-CoA C-acyltransferase, EC 2.3.1.9, 2.3.1.16
   Acetyl-CoA + Octanoyl-CoA ⇌ CoA + 3-Oxodecanoyl-CoA  (cytosol)
   Genes: NOEMGP_10645 or NOEMGP_14215 or NOEMGP_15040

5. myristoyl-CoA:acetylCoA C-myristoyltransferase, EC 2.3.1.9, 2.3.1.16
   Acetyl-CoA + Myristoyl-CoA ⇌ CoA + 3-Oxopalmitoyl-CoA  (cytosol)
   Genes: NOEMGP_10645 or NOEMGP_14215 or NOEMGP_15040

6. Decanoyl-CoA:acetyl-CoA C-acyltransferase, EC 2.3.1.9, 2.3.1.16
   Acetyl-CoA + Decanoyl-CoA ⇌ CoA + 3-Oxododecanoyl-CoA  (cytosol)
   Genes: NOEMGP_10645 or NOEMGP_14215 or NOEMGP_15040

7. Hexanoyl-CoA:acetyl-CoA C-acyltransferase, EC 2.3.1.9, 2.3.1.16
   Acetyl-CoA + Hexanoyl-CoA ⇌ CoA + 3-Oxooctanoyl-CoA  (cytosol)
   Genes: NOEMGP_10645 or NOEMGP_14215 or NOEMGP_15040

8. rxn03796, EC 2.3.1.9, 2.3.1.16
   CoA + Benzoyl acetyl-CoA ⇌ H+ + Acetyl-CoA + Benzoyl-CoA  (cytosol)
   Genes: NOEMGP_10645 or NOEMGP_14215 or NOEMGP_15040

9. Acyl-CoA:acetyl-CoA C-acyltransferase, EC 2.3.1.9, 2.3.1.16
   Acetyl-CoA + Acyl-CoA ⇌ CoA + 3-Oxoacyl-CoA  (cytosol)
   Genes: NOEMGP_10645 or NOEMGP_14215 or NOEMGP_15040

10. Lauroyl-CoA:acetyl-CoA C-acyltransferase, EC 2.3.1.9, 2.3.1.16
   Acetyl-CoA + Lauroyl-CoA ⇌ CoA + 3-Oxotetradecanoyl-CoA  (cytosol)
   Genes: NOEMGP_10645 or NOEMGP_14215 or NOEMGP_15040

11. rxn07681, EC 2.3.1.9, 2.3.1.16
   Acetyl-CoA + OPC6-CoA ⇌ CoA + 3-Oxo-OPC8-CoA  (cytosol)
   Genes: NOEMGP_10645 or NOEMGP_14215 or NOEMGP_15040

12. rxn07685, EC 2.3.1.9, 2.3.1.16
   Acetyl-CoA + OPC4-CoA ⇌ CoA + 3-Oxo-OPC6-CoA  (cytosol)
   Genes: NOEMGP_10645 or NOEMGP_14215 or NOEMGP_15040

13. rxn07689, EC 2.3.1.9, 2.3.1.16
   Acetyl-CoA + (+)-7-Isojasmonic acid CoA ⇌ CoA + 3-Oxo-OPC4-CoA  (cytosol)
   Genes: NOEMGP_10645 or NOEMGP_14215 or NOEMGP_15040

14. rxn07727, EC 2.3.1.9, 2.3.1.16
   Acetyl-CoA + (4Z,7Z,10Z,13Z,16Z,19Z)-Docosahexaenoyl-CoA ⇌ CoA + (6Z,9Z,12Z,15Z,18Z,21Z)-3-Oxotetracosahexa-6,9,12,15,18,21-enoyl-CoA  (cytosol)
   Genes: NOEMGP_10645 or NOEMGP_14215 or NOEMGP_15040

15. rxn07743, EC 2.3.1.9, 2.3.1.16
   Acetyl-CoA + (4Z,7Z,10Z,13Z,16Z)-Docosapentaenoyl-CoA ⇌ CoA + (6Z,9Z,12Z,15Z,18Z)-3-Oxotetracosapenta-6,9,12,15,18-enoyl-CoA  (cytosol)
   Genes: NOEMGP_10645 or NOEMGP_14215 or NOEMGP_15040

16. 7-methyl-3-oxo-6-octenoyl-CoA:acetyl-CoA C-acyltransferase, EC 2.3.1.9, 2.3.1.16
   CoA + 7-Methyl-3-oxo-6-octenoyl-CoA ⇌ Acetyl-CoA + 5-Methylhex-4-enoyl-CoA  (cytosol)
   Genes: NOEMGP_10645 or NOEMGP_14215 or NOEMGP_15040

17. 3-methylcrotonyl-CoA:acetyl-CoA C-acyltransferase, EC 2.3.1.9, 2.3.1.16
   CoA + 5-Methyl-3-oxo-4-hexenoyl-CoA ⇌ H+ + Acetyl-CoA + Dimethylacryloyl-CoA  (cytosol)
   Genes: NOEMGP_10645 or NOEMGP_14215 or NOEMGP_15040

18. acetyl-CoA C-acyltransferase, putative / 3-ketoacyl-CoA thiolase, putative, EC 2.3.1.9, 2.3.1.16
   CoA + 3alpha,7alpha-Dihydroxy-5beta-24-oxocholestanoyl-CoA → Propionyl-CoA + Chenodeoxyglycocholoyl-CoA  (cytosol)
   Genes: NOEMGP_10645 or NOEMGP_14215 or NOEMGP_15040

19. 3-ketoacyl-CoA thiolase, EC 2.3.1.9, 2.3.1.16
   CoA + 3-Oxostearoyl-CoA → H+ + Acetyl-CoA + Palmitoyl-CoA  (cytosol)
   Genes: NOEMGP_10645 or NOEMGP_14215 or NOEMGP_15040

20. acyl-CoA oxidase (hexadecanoyl-CoA), peroxisomal, EC 1.3.3.6
   O2 + Palmitoyl-CoA → H2O2 + (2E)-Hexadecenoyl-CoA  (cytosol)
   Genes: NOEMGP_14465

21. acyl-CoA oxidase (octadecanoyl-CoA), peroxisomal, EC 1.3.3.6
   H+ + O2 + strcoa → H2O2 + (2E)-Octadecenoyl-CoA  (cytosol)
   Genes: NOEMGP_14465

22. acyl-CoA oxidase, EC 1.3.3.6
   O2 + Myristoyl-CoA → H2O2 + (2E)-Tetradecenoyl-CoA  (cytosol)
   Genes: NOEMGP_14465

23. acyl-CoA oxidase (dodecanoyl-CoA), peroxisomal, EC 1.3.3.6
   O2 + Lauroyl-CoA → H2O2 + (2E)-Dodecenoyl-CoA  (cytosol)
   Genes: NOEMGP_14465

24. acyl-CoA oxidase (decanoyl-CoA), peroxisomal, EC 1.3.3.6
   O2 + Decanoyl-CoA → H2O2 + (2E)-Decenoyl-CoA  (cytosol)
   Genes: NOEMGP_14465

Subsystem: 10-cis-heptadecenoyl-CoA degradation (yeast)